A KEGG organism pathway
Organism: Polyergus mexicanus (Eukaryotes > Animals > Insects > Hymenoptera) (part 8 of 9)
The steps and any description are KEGG's general ones. This genome's genes are matched to them by orthology.

## Further reactions
- Putrescine <=> N-Acetylputrescine. Acetyl-CoA + Putrescine <=> CoA + N-Acetylputrescine (R01154, EC 2.3.1.57). Catalysed by diamine N-acetyltransferase: 138936574.
- Spermidine <=> Spermine. S-Adenosylmethioninamine + Spermidine <=> 5'-Methylthioadenosine + Spermine (R02869, EC 2.5.1.22). Catalysed by spermine synthase: Sms (138936751).
- 5-Hydroxy-N-formylkynurenine <=> 5-Hydroxykynurenine. 5-Hydroxy-N-formylkynurenine + H2O <=> 5-Hydroxykynurenine + Formate (R04911, EC 3.5.1.9). Catalysed by arylformamidase: Kfase.
- 3,4-Dihydroxymandelaldehyde <=> 3,4-Dihydroxyphenylethyleneglycol. 3,4-Dihydroxyphenylethyleneglycol + NAD+ <=> 3,4-Dihydroxymandelaldehyde + NADH + H+ (R04880, EC 1.1.1.1). Catalysed by S-(hydroxymethyl)glutathione dehydrogenase / alcohol dehydrogenase: Fdh.
- L-Glutamate 5-semialdehyde <=> L-Glutamate. L-Glutamate 5-semialdehyde + NAD+ + H2O <=> L-Glutamate + NADH + H+ (R00245, EC 1.2.1.88). Catalysed by 1-pyrroline-5-carboxylate dehydrogenase: P5cdh1.
- 3'-Phosphoadenylyl sulfate <=> Adenylyl sulfate. 3'-Phosphoadenylyl sulfate + H2O <=> Adenylyl sulfate + Orthophosphate (R00508, EC 3.1.3.7). Catalysed by 3'(2'), 5'-bisphosphate nucleotidase: 138945006; Golgi-resident PAP phosphatase: 138939991.
- D-Galactose <=> Galactitol. D-Galactose + NADH + H+ <=> Galactitol + NAD+ (R01093, EC 1.1.1.21). Catalysed by aldehyde reductase: 138942607.
- D-Galactose <=> Galactitol. D-Galactose + NADPH + H+ <=> Galactitol + NADP+ (R01095, EC 1.1.1.21). Catalysed by aldehyde reductase: 138942607.
- Lactose <=> alpha-D-Glucose + D-Galactose. Lactose + H2O <=> alpha-D-Glucose + D-Galactose (R01678, EC 3.2.1.23). Catalysed by beta-galactosidase: 138936540.
- 1-Alkyl-2-acylglycerol <=> 1-Alkyl-2-acylglycerophosphoethanolamine. CDP-ethanolamine + 1-Alkyl-2-acylglycerol <=> CMP + 1-Alkyl-2-acylglycerophosphoethanolamine (R06364, EC 2.7.8.1). Catalysed by ethanolaminephosphotransferase: 138937231; choline/ethanolamine phosphotransferase: Bbc.
- sn-Glycerol 3-phosphate <=> Glycerone phosphate. sn-Glycerol 3-phosphate + NAD+ <=> Glycerone phosphate + NADH + H+ (R00842, EC 1.1.1.8). Catalysed by glycerol-3-phosphate dehydrogenase (NAD+): Gpdh1 (138945258), 138945259.
- sn-Glycerol 3-phosphate <=> Glycerol. ATP + Glycerol <=> ADP + sn-Glycerol 3-phosphate (R00847, EC 2.7.1.30). Catalysed by glycerol kinase: Gk1 (138932297), 138940724.
- sn-Glycerol 3-phosphate <=> Glycerone phosphate. sn-Glycerol 3-phosphate + FAD <=> Glycerone phosphate + FADH2 (R00848, EC 1.1.5.3). Catalysed by glycerol-3-phosphate dehydrogenase: Gpo1 (138944152).
- Acylglycerone phosphate <=> O-Alkylglycerone phosphate. Acylglycerone phosphate + Long-chain alcohol <=> O-Alkylglycerone phosphate + Long-chain acid anion (R04311, EC 2.5.1.26). Catalysed by alkyldihydroxyacetonephosphate synthase: Agps (138933731).
- 1-Alkyl-2-acetyl-sn-glycerol <=> 2-Acetyl-1-alkyl-sn-glycero-3-phosphocholine. CDP-choline + 1-Alkyl-2-acetyl-sn-glycerol <=> CMP + 2-Acetyl-1-alkyl-sn-glycero-3-phosphocholine (R04321, EC 2.7.8.2). Catalysed by choline/ethanolamine phosphotransferase: Bbc.
- 2-Acetyl-1-alkyl-sn-glycero-3-phosphocholine <=> 1-Organyl-2-lyso-sn-glycero-3-phosphocholine. Acetyl-CoA + 1-Organyl-2-lyso-sn-glycero-3-phosphocholine <=> CoA + 2-Acetyl-1-alkyl-sn-glycero-3-phosphocholine (R03437, EC 2.3.1.67). Catalysed by lysophosphatidylcholine acyltransferase / lyso-PAF acetyltransferase: Lpcat (138937053).
- 1-Organyl-2-lyso-sn-glycero-3-phosphocholine <=> 1-Radyl-2-acyl-sn-glycero-3-phosphocholine. Acyl-CoA + 1-Organyl-2-lyso-sn-glycero-3-phosphocholine <=> CoA + 1-Radyl-2-acyl-sn-glycero-3-phosphocholine (R03438, EC 2.3.1.23). Catalysed by lysophosphatidylcholine acyltransferase / lyso-PAF acetyltransferase: Lpcat.
- 1-Organyl-2-lyso-sn-glycero-3-phosphocholine <=> 1-Radyl-2-acyl-sn-glycero-3-phosphocholine. 1-Radyl-2-acyl-sn-glycero-3-phosphocholine + H2O <=> 1-Organyl-2-lyso-sn-glycero-3-phosphocholine + Carboxylate (R07387, EC 3.1.1.4). Catalysed by secretory phospholipase A2: 138931783, 138933051, 138938340, 138938729, 138938873, 138939031, Gxivspla2; phospholipase B1, membrane-associated: 138940091; calcium-independent phospholipase A2: Ipla2-via.
- 2-Acetyl-1-alkyl-sn-glycero-3-phosphocholine <=> 1-Organyl-2-lyso-sn-glycero-3-phosphocholine. 2-Acetyl-1-alkyl-sn-glycero-3-phosphocholine + H2O <=> 1-Organyl-2-lyso-sn-glycero-3-phosphocholine + Acetate (R04452, EC 3.1.1.47). Catalysed by platelet-activating factor acetylhydrolase IB subunit alpha: Lis-1 (138943311).
- 1,2-Diacyl-sn-glycerol <=> Phosphatidate. ATP + 1,2-Diacyl-sn-glycerol <=> ADP + Phosphatidate (R02240, EC 2.7.1.107). Catalysed by diacylglycerol kinase (ATP): Dgkepsilon (138935717), 138936177, 138936542, Rdga (138939066), Dgk (138943374).
- N-Acetyl-D-glucosamine 6-phosphate <=> D-Glucosamine 6-phosphate. N-Acetyl-D-glucosamine 6-phosphate + H2O <=> D-Glucosamine 6-phosphate + Acetate (R02059, EC 3.5.1.25). Catalysed by N-acetylglucosamine-6-phosphate deacetylase: 138940760.
- cis-4-Hydroxy-D-proline <=> 1-Pyrroline-4-hydroxy-2-carboxylate. cis-4-Hydroxy-D-proline + Oxygen <=> 1-Pyrroline-4-hydroxy-2-carboxylate + Hydrogen peroxide (R04221, EC 1.4.3.3). Catalysed by D-amino-acid oxidase: 138942213.
- 3-(Methylthio)propanoate <=> 1,2-Dihydroxy-5-(methylthio)pent-1-en-3-one. 1,2-Dihydroxy-5-(methylthio)pent-1-en-3-one + Oxygen <=> 3-(Methylthio)propanoate + Formate + CO (R07363, EC 1.13.11.53). Catalysed by 1,2-dihydroxy-3-keto-5-methylthiopentene dioxygenase: Adi1.
- Phytic acid <=> 1-Diphosinositol pentakisphosphate. ATP + Phytic acid <=> ADP + 1-Diphosinositol pentakisphosphate (R05799, EC 2.7.4.24). Catalysed by inositol-hexakisphosphate/diphosphoinositol-pentakisphosphate 1-kinase: L(1)g0196 (138941392).
- 5-PP-InsP5 <=> 1D-myo-Inositol 1,5-bis(diphosphate) 2,3,4,6-tetrakisphosphate. ATP + 5-PP-InsP5 <=> ADP + 1D-myo-Inositol 1,5-bis(diphosphate) 2,3,4,6-tetrakisphosphate (R08964, EC 2.7.4.24). Catalysed by inositol-hexakisphosphate/diphosphoinositol-pentakisphosphate 1-kinase: L(1)g0196.
- 1-Acylglycerol <=> 1-Acyl-sn-glycerol 3-phosphate. ATP + 1-Acylglycerol <=> ADP + 1-Acyl-sn-glycerol 3-phosphate (R02757, EC 2.7.1.94). Catalysed by acylglycerol kinase: Mulk (138936899).
- 1-Acylglycerol <=> 1,2-Diacyl-sn-glycerol. Acyl-CoA + 1-Acylglycerol <=> CoA + 1,2-Diacyl-sn-glycerol (R03755, EC 2.3.1.22). Catalysed by 2-acylglycerol O-acyltransferase 2: 138937245.
- 1-Acylglycerol <=> 1,2-Diacyl-sn-glycerol. 2,3-Dehydroacyl-CoA + 1-Acylglycerol <=> CoA + 1,2-Diacyl-sn-glycerol (R03756, EC 2.3.1.22). Catalysed by 2-acylglycerol O-acyltransferase 2: 138937245.
- Globotriaosylceramide <=> Globoside. H2O + Globoside <=> N-Acetyl-D-galactosamine + Globotriaosylceramide (R05963, EC 3.2.1.52). Catalysed by hexosaminidase: 138932499, Hexo1.
- Globoside <=> IV4-alpha-Gal-Gb4Cer. UDP-D-galactose + Globoside <=> UDP + IV4-alpha-Gal-Gb4Cer (R11376, EC 2.4.1.228). Catalysed by lactosylceramide 4-alpha-galactosyltransferase: 138932021, 138932023.
- NORint <=> NOR2 antigen. UDP-D-galactose + NORint <=> UDP + NOR2 antigen (R11377, EC 2.4.1.228). Catalysed by lactosylceramide 4-alpha-galactosyltransferase: 138932021, 138932023.
- GM2 <=> GM1. GM1 + H2O <=> GM2 + D-Galactose (R06010, EC 3.2.1.23). Catalysed by beta-galactosidase: 138936540.
- GM3 <=> GM2. GM2 + H2O <=> GM3 + N-Acetyl-D-galactosamine (R06004, EC 3.2.1.52). Catalysed by hexosaminidase: 138932499, Hexo1.
- Phosphatidylethanolamine <=> Phosphatidate. Phosphatidylethanolamine + H2O <=> Ethanolamine + Phosphatidate (R02051, EC 3.1.4.4). Catalysed by phospholipase D1/2: Pld; phospholipase D3/4: 138940155.
- CDP-diacylglycerol <=> Phosphatidylglycerophosphate. CDP-diacylglycerol + sn-Glycerol 3-phosphate <=> CMP + Phosphatidylglycerophosphate (R01801, EC 2.7.8.5). Catalysed by CDP-diacylglycerol---glycerol-3-phosphate 3-phosphatidyltransferase: Pgs1 (138945111).
- CDP-diacylglycerol + Phosphatidylglycerol <=> Cardiolipin. Phosphatidylglycerol + CDP-diacylglycerol <=> Cardiolipin + CMP (R02030, EC 2.7.8.41). Catalysed by cardiolipin synthase (CMP-forming): Cls (138945092).
- D-Glucose 6-phosphate <=> D-Glucose. ATP + D-Glucose <=> ADP + D-Glucose 6-phosphate (R00299, EC 2.7.1.1). Catalysed by hexokinase: Hex-a, 138937662.
- D-Glucose 6-phosphate <=> D-Fructose 6-phosphate (R00771, EC 5.3.1.9). Catalysed by glucose-6-phosphate isomerase: Pgi.
- D-Glucose 6-phosphate <=> 1D-myo-Inositol 3-phosphate (R07324, EC 5.5.1.4). Catalysed by myo-inositol-1-phosphate synthase: Inos (138932140).
- D-Ornithine <=> 5-Amino-2-oxopentanoic acid. D-Ornithine + H2O + Oxygen <=> 5-Amino-2-oxopentanoic acid + Ammonia + Hydrogen peroxide (R02457, EC 1.4.3.3). Catalysed by D-amino-acid oxidase: 138942213.
- Lactosylceramide <=> Glucosylceramide. Lactosylceramide + H2O <=> Glucosylceramide + D-Galactose (R03355, EC 3.2.1.23). Catalysed by beta-galactosidase: 138936540.
- Lactosylceramide sulfate <=> Gangliotriaosylceramide-II3 sulfate. Gangliotriaosylceramide-II3 sulfate + H2O <=> Lactosylceramide sulfate + N-Acetyl-D-galactosamine (R12963, EC 3.2.1.52). Catalysed by hexosaminidase: 138932499, Hexo1.
- Glutathione <=> Cys-Gly. Glutathione + H2O <=> Cys-Gly + L-Glutamate (R00494, EC 3.4.19.13). Catalysed by gamma-glutamyltranspeptidase / glutathione hydrolase / leukotriene-C4 hydrolase: 138941414, 138944965.
- Cys-Gly <=> Glycine + L-Cysteine. Cys-Gly + H2O <=> L-Cysteine + Glycine (R00899, EC 3.4.11.1, 3.4.11.2). Catalysed by leucyl aminopeptidase: Dip-b (138940213); aminopeptidase N: 138933263, 138934881, 138935171, 138938077, 138938326, 138939039, 138940072, 138940381, Superdeath (138941301), 138941772, 138943042, 138943047, 138944527; cytosol aminopeptidase: 138935108.
- Glutathione <=> (5-L-Glutamyl)-L-amino acid. Glutathione + L-Amino acid <=> Cys-Gly + (5-L-Glutamyl)-L-amino acid (R01262, EC 2.3.2.2). Catalysed by gamma-glutamyltranspeptidase / glutathione hydrolase / leukotriene-C4 hydrolase: 138941414, 138944965.
- (5-L-Glutamyl)-L-amino acid <=> 5-Oxoproline. (5-L-Glutamyl)-L-amino acid <=> 5-Oxoproline + L-Amino acid (R03749, EC 4.3.2.9). Catalysed by gamma-glutamylcyclotransferase: 138935376.
- Glutathione <=> R-S-Glutathione. RX + Glutathione <=> Halide + R-S-Glutathione (R03522, EC 2.5.1.18). Catalysed by glutathione S-transferase: 138932872, 138932934, Gfzf (138936335), 138937845, 138937925, 138941024, 138941581, 138941957; prostaglandin-H2 D-isomerase / glutathione transferase: 138936905, 138936989, 138942381.
- R-S-Glutathione <=> R-S-Cysteinylglycine. R-S-Glutathione + H2O <=> R-S-Cysteinylglycine + L-Glutamate (R03916, EC 2.3.2.2). Catalysed by gamma-glutamyltranspeptidase / glutathione hydrolase / leukotriene-C4 hydrolase: 138941414, 138944965.
- R-S-Cysteinylglycine <=> S-Substituted L-cysteine. R-S-Cysteinylglycine + H2O <=> S-Substituted L-cysteine + Glycine (R04951, EC 3.4.11.1, 3.4.11.2). Catalysed by leucyl aminopeptidase: Dip-b; aminopeptidase N: 138933263, 138934881, 138935171, 138938077, 138938326, 138939039, 138940072, 138940381, Superdeath, 138941772, 138943042, 138943047, 138944527; cytosol aminopeptidase: 138935108.
- Glutathione <=> 5-Oxoproline + Cys-Gly. Glutathione <=> Cys-Gly + 5-Oxoproline (R11861, EC 4.3.2.7). Catalysed by glutathione-specific gamma-glutamylcyclotransferase: 138933888, 138936101.
- Glutathione disulfide <=> Glutathione. Insulin + 2 Glutathione <=> Reduced insulin + Glutathione disulfide (R02824, EC 1.8.4.2). Catalysed by protein-disulfide reductase (glutathione): 138932706.
- Glutathione disulfide <=> Glutathione. Protein dithiol + Glutathione disulfide <=> Protein disulfide + 2 Glutathione (R03915, EC 1.8.4.2). Catalysed by protein-disulfide reductase (glutathione): 138932706.
- Glutathione disulfide <=> Glutathione. 2 Glutathione + ROOH <=> Glutathione disulfide + H2O + ROH (R12578, EC 1.11.1.27). Catalysed by peroxiredoxin 6: Prx6a.
- Lc4Cer <=> IV2Fuc-Lc4Cer. GDP-L-fucose + Lc4Cer <=> GDP + IV2Fuc-Lc4Cer (R06156, EC 2.4.1.69). Catalysed by galactoside 2-L-fucosyltransferase 1/2: 138934564.
- (Gal)3 (Glc)1 (GlcNAc)1 (Cer)1 <=> Type IB glycolipid. GDP-L-fucose + G00038 <=> GDP + Type IB glycolipid (R06170, EC 2.4.1.69). Catalysed by galactoside 2-L-fucosyltransferase 1/2: 138934564.
- IV3Gala-nLc4-Cer <=> Type II B antigen. GDP-L-fucose + IV3Gala-nLc4-Cer <=> GDP + Type II B antigen (R06027, EC 2.4.1.-). Catalysed by galactoside 2-L-fucosyltransferase 1/2: 138934564.
- Paragloboside <=> IV2Fuc-nLc4Cer. GDP-L-fucose + Paragloboside <=> GDP + IV2Fuc-nLc4Cer (R06024, EC 2.4.1.69). Catalysed by galactoside 2-L-fucosyltransferase 1/2: 138934564.
- Paragloboside <=> IV4Gala-nLc4-Cer. UDP-D-galactose + Paragloboside <=> UDP + IV4Gala-nLc4-Cer (R11375, EC 2.4.1.228). Catalysed by lactosylceramide 4-alpha-galactosyltransferase: 138932021, 138932023.
- Dolichyl diphosphate <=> Dolichyl phosphate. Dolichyl diphosphate + H2O <=> Dolichyl phosphate + Orthophosphate (R01004, EC 3.6.1.43). Catalysed by dolichyldiphosphatase: 138939290.
- Peptide <=> L-Proline. Peptide + H2O <=> L-Proline + Peptide (R00135, EC 3.4.11.5). Catalysed by cytosol aminopeptidase: 138935108.
- Pyridoxal <=> Pyridoxal phosphate. Pyridoxal phosphate + H2O <=> Pyridoxal + Orthophosphate (R00173, EC 3.1.3.74). Catalysed by pyridoxal phosphate phosphatase PHOSPHO2: 138936667.
- L-Asparagine <=> L-Aspartate. L-Asparagine + H2O <=> L-Aspartate + Ammonia (R00485, EC 3.5.1.1). Catalysed by L-asparaginase / beta-aspartyl-peptidase: 138934847.
- L-Asparagine <=> L-Aspartate. ATP + L-Aspartate + L-Glutamine + H2O <=> AMP + Diphosphate + L-Asparagine + L-Glutamate (R00578, EC 6.3.5.4). Catalysed by asparagine synthase (glutamine-hydrolysing): Asns (138936108).
- IDP <=> IMP. IDP + H2O <=> IMP + Orthophosphate (R00961, EC 3.6.1.6). Catalysed by ectonucleoside triphosphate diphosphohydrolase 5/6: Ntpase; soluble calcium-activated nucleotidase 1: 138937541.
- ITP <=> IMP. ITP + H2O <=> IMP + Diphosphate (R00720, EC 3.6.1.66). Catalysed by XTP/dITP diphosphohydrolase: 138942599.
- ITP <=> IDP. ATP + IDP <=> ADP + ITP (R00722, EC 2.7.4.6). Catalysed by nucleoside-diphosphate kinase: 138933271, Nmdyn-d7, Awd.
- Ethanol <=> Acetaldehyde. Ethanol + NADP+ <=> Acetaldehyde + NADPH + H+ (R00746, EC 1.1.1.2). Catalysed by alcohol dehydrogenase (NADP+): 138932947, 138932960.
- Ethanol <=> Acetaldehyde. Ethanol + NAD+ <=> Acetaldehyde + NADH + H+ (R00754, EC 1.1.1.1). Catalysed by S-(hydroxymethyl)glutathione dehydrogenase / alcohol dehydrogenase: Fdh.
- D-Sorbitol <=> D-Fructose. D-Sorbitol + NAD+ <=> D-Fructose + NADH + H+ (R00875, EC 1.1.1.14). Catalysed by L-iditol 2-dehydrogenase: 138934292.
- P1,P4-Bis(5'-uridyl) tetraphosphate <=> UTP. P1,P4-Bis(5'-uridyl) tetraphosphate + H2O <=> UTP + UMP (R00969, EC 3.6.1.17). Catalysed by bis(5'-nucleosidyl)-tetraphosphatase: Apf.
- Dolichyl phosphate D-mannose <=> GDP-mannose + Dolichyl phosphate. GDP-mannose + Dolichyl phosphate <=> GDP + Dolichyl phosphate D-mannose (R01009, EC 2.4.1.83). Catalysed by dolichol-phosphate mannosyltransferase: Dpm1 (138937646).
- D-Ribose <=> D-Ribose 5-phosphate. ATP + D-Ribose <=> ADP + D-Ribose 5-phosphate (R01051, EC 2.7.1.15). Catalysed by ribokinase: 138944652.
- ADP-ribose <=> D-Ribose 5-phosphate. ADP-ribose + H2O <=> AMP + D-Ribose 5-phosphate (R01054, EC 3.6.1.13). Catalysed by ADP-ribose diphosphatase: 138940192.
- Histamine <=> L-Histidine. L-Histidine <=> Histamine + CO2 (R01167, EC 4.1.1.22). Catalysed by histidine decarboxylase: Hdc (138939678).
- P1,P4-Bis(5'-guanosyl) tetraphosphate <=> GTP. P1,P4-Bis(5'-guanosyl) tetraphosphate + H2O <=> GTP + GMP (R01232, EC 3.6.1.17). Catalysed by bis(5'-nucleosidyl)-tetraphosphatase: Apf.
- 2-Oxosuccinamate <=> Oxaloacetate. 2-Oxosuccinamate + H2O <=> Oxaloacetate + Ammonia (R00348, EC 3.5.1.3). Catalysed by omega-amidase: 138937224.
- Acyl-[acyl-carrier protein] <=> trans-2,3-Dehydroacyl-[acyl-carrier protein]. Acyl-[acyl-carrier protein] + NADP+ <=> trans-2,3-Dehydroacyl-[acyl-carrier protein] + NADPH + H+ (R01404, EC 1.3.1.-). Catalysed by fatty acid synthase, animal type: 138931657, 138932177, 138933990, 138934866, 138934871, 138934910, Fasn1, 138938216, 138938400, 138938441, 138941678, 138941733, 138941855, 138943031, 138943032, 138943129, 138943203, 138943232, 138943233, 138943234, 138943793, 138943809, 138943871, 138943911, 138944956; mitochondrial enoyl-[acyl-carrier protein] reductase / trans-2-enoyl-CoA reductase: 138938707.
- D-Xylose <=> D-Xylonolactone. D-Xylose + NADP+ <=> D-Xylonolactone + NADPH + H+ (R01430, EC 1.1.1.179). Catalysed by dihydrodiol dehydrogenase / D-xylose 1-dehydrogenase (NADP): 138932313.
- D-Xylose <=> Xylitol. Xylitol + NADP+ <=> D-Xylose + NADPH + H+ (R01431, EC 1.1.1.21). Catalysed by aldehyde reductase: 138942607.
- Cob(I)alamin <=> Cobamide coenzyme. ATP + Cob(I)alamin <=> Triphosphate + Cobamide coenzyme (R01492, EC 2.5.1.17). Catalysed by cob(I)alamin adenosyltransferase: 138943186.
- Deoxycytidine <=> dCMP. dCMP + H2O <=> Deoxycytidine + Orthophosphate (R01664, EC 3.1.3.5). Catalysed by 5'-nucleotidase: Nt5b; 5'-nucleotidase: 138942233.
- Deoxycytidine <=> dCMP. ATP + Deoxycytidine <=> ADP + dCMP (R01666, EC 2.7.1.145). Catalysed by deoxynucleoside kinase: 138932778, Dnk.
- Pyridoxal <=> Pyridoxamine. Pyridoxamine + H2O + Oxygen <=> Pyridoxal + Ammonia + Hydrogen peroxide (R01710, EC 1.4.3.5). Catalysed by pyridoxamine 5'-phosphate oxidase: 138942646.
- Pyridoxal <=> Pyridoxine. Pyridoxine + Oxygen <=> Pyridoxal + Hydrogen peroxide (R01711, EC 1.4.3.5). Catalysed by pyridoxamine 5'-phosphate oxidase: 138942646.
- D-Sorbitol <=> alpha-D-Glucose. D-Sorbitol + NADP+ <=> alpha-D-Glucose + NADPH + H+ (R01787, EC 1.1.1.21). Catalysed by aldehyde reductase: 138942607.
- D-Glucosamine <=> D-Glucosamine 6-phosphate. ATP + D-Glucosamine <=> ADP + D-Glucosamine 6-phosphate (R01961, EC 2.7.1.1). Catalysed by hexokinase: Hex-a, 138937662.
- Imidazole-4-acetaldehyde <=> Imidazole-4-acetate. Imidazole-4-acetaldehyde + NAD+ + H2O <=> Imidazole-4-acetate + NADH + H+ (R04065, EC 1.2.1.3). Catalysed by aldehyde dehydrogenase (NAD+): 138933030, Aldh; aldehyde dehydrogenase family 7 member A1: Aldh7a1.
- Arachidonate <=> Phosphatidylcholine. Phosphatidylcholine + H2O <=> 1-Acyl-sn-glycero-3-phosphocholine + Arachidonate (R01317, EC 3.1.1.4). Catalysed by secretory phospholipase A2: 138931783, 138933051, 138938340, 138938729, 138938873, 138939031, Gxivspla2; phospholipase B1, membrane-associated: 138940091; calcium-independent phospholipase A2: Ipla2-via.
- Prostaglandin D2 <=> Prostaglandin H2. Prostaglandin H2 <=> Prostaglandin D2 (R02266, EC 5.3.99.2). Catalysed by prostaglandin-H2 D-isomerase / glutathione transferase: 138936905, 138936989, 138942381.
- Nicotinamide-beta-riboside <=> Nicotinamide. Nicotinamide-beta-riboside + Orthophosphate <=> Nicotinamide + alpha-D-Ribose 1-phosphate (R02294, EC 2.4.2.1). Catalysed by purine-nucleoside phosphorylase: 138931663.
- Nicotinamide-beta-riboside <=> Nicotinamide D-ribonucleotide. Nicotinamide D-ribonucleotide + H2O <=> Nicotinamide-beta-riboside + Orthophosphate (R02323, EC 3.1.3.5). Catalysed by 5'-nucleotidase: Nt5b; 5'-nucleotidase: 138942233.
- Nicotinamide D-ribonucleotide <=> NAD+. ATP + Nicotinamide D-ribonucleotide <=> Diphosphate + NAD+ (R00137, EC 2.7.7.1, 2.7.7.18). Catalysed by nicotinamide mononucleotide adenylyltransferase: 138935061.
- Nicotinamide-beta-riboside <=> Nicotinamide D-ribonucleotide. ATP + Nicotinamide-beta-riboside <=> ADP + Nicotinamide D-ribonucleotide (R02324, EC 2.7.1.22). Catalysed by nicotinamide/nicotinate riboside kinase: Nrk1.
- Bilirubin <=> Bilirubin beta-diglucuronide. 2 UDP-glucuronate + Bilirubin <=> 2 UDP + Bilirubin beta-diglucuronide (R02389, EC 2.4.1.17). Catalysed by glucuronosyltransferase: 138934500, 138934809, 138935447, 138935465, 138937476, 138937755, 138938200, 138938201, 138938268, 138939418, 138940045, 138941092, 138945093.
- Bilirubin <=> Biliverdin. Bilirubin + NAD+ <=> Biliverdin + NADH + H+ (R02391, EC 1.3.1.24). Catalysed by biliverdin reductase / flavin reductase: 138941039.
- Bilirubin <=> Biliverdin. Bilirubin + NADP+ <=> Biliverdin + NADPH + H+ (R02393, EC 1.3.1.24). Catalysed by biliverdin reductase / flavin reductase: 138941039.
- Cysteamine <=> Hypotaurine. Cysteamine + Oxygen <=> Hypotaurine (R02467, EC 1.13.11.19). Catalysed by cysteamine dioxygenase: 138931981.
- Deoxycytidine <=> Deoxyuridine. Deoxycytidine + H2O <=> Deoxyuridine + Ammonia (R02485, EC 3.5.4.5). Catalysed by cytidine deaminase: 138939037.
- Deoxyuridine <=> dUMP. ATP + Deoxyuridine <=> ADP + dUMP (R02099, EC 2.7.1.145). Catalysed by deoxynucleoside kinase: 138932778, Dnk.
- Deoxyuridine <=> dUMP. dUMP + H2O <=> Deoxyuridine + Orthophosphate (R02102, EC 3.1.3.5). Catalysed by 5'-nucleotidase: Nt5b; 5'-nucleotidase: 138942233.
- Deoxyuridine <=> Uracil. Deoxyuridine + Orthophosphate <=> Uracil + 2-Deoxy-D-ribose 1-phosphate (R02484, EC 2.4.2.3, 2.4.2.1). Catalysed by uridine phosphorylase: 138940036; purine-nucleoside phosphorylase: 138931663.
- Cinnamoyl-CoA <=> trans-Cinnamate. ATP + trans-Cinnamate + CoA <=> AMP + Diphosphate + Cinnamoyl-CoA (R02255, EC 6.2.1.12). Catalysed by 4-coumarate--CoA ligase: 138931610, 138932464, 138941413, 138942533, 138942739, 138942741, 138942743, 138942912, 138944807.
- (R)-Lactaldehyde <=> Methylglyoxal. (R)-Lactaldehyde + NAD+ <=> Methylglyoxal + NADH + H+ (R02527, EC 1.1.1.79). Catalysed by glyoxylate/hydroxypyruvate reductase: 138932187, 138936948.
- (R)-S-Lactoylglutathione <=> Methylglyoxal. (R)-S-Lactoylglutathione <=> Glutathione + Methylglyoxal (R02530, EC 4.4.1.5). Catalysed by lactoylglutathione lyase: 138943972.
- Prostaglandin F2alpha <=> Prostaglandin E2. Prostaglandin F2alpha + NADP+ <=> Prostaglandin E2 + NADPH + H+ (R02581, EC 1.1.1.184, 1.1.1.189). Catalysed by carbonyl reductase 1: 138935451.
- Prostaglandin E2 <=> Prostaglandin H2. Prostaglandin H2 <=> Prostaglandin E2 (R02265, EC 5.3.99.3). Catalysed by microsomal prostaglandin-E synthase 2: Su(p) (138931757); cytosolic prostaglandin-E synthase: P23 (138933988).
- N-Trimethyl-2-aminoethylphosphonate <=> CMP-N-trimethyl-2-aminoethylphosphonate. CTP + N-Trimethyl-2-aminoethylphosphonate <=> Diphosphate + CMP-N-trimethyl-2-aminoethylphosphonate (R02590, EC 2.7.7.15). Catalysed by choline-phosphate cytidylyltransferase: 138943188.
- CMP-N-trimethyl-2-aminoethylphosphonate <=> Diacylglyceryl-N-trimethyl-2-aminoethylphosphonate. CMP-N-trimethyl-2-aminoethylphosphonate + 1,2-Diacyl-sn-glycerol <=> CMP + Diacylglyceryl-N-trimethyl-2-aminoethylphosphonate (R04922, EC 2.7.8.2). Catalysed by choline/ethanolamine phosphotransferase: Bbc.
- beta-D-Fructose 2,6-bisphosphate <=> beta-D-Fructose 6-phosphate. beta-D-Fructose 2,6-bisphosphate + H2O <=> beta-D-Fructose 6-phosphate + Orthophosphate (R02731, EC 3.1.3.46). Catalysed by 6-phosphofructo-2-kinase / fructose-2,6-biphosphatase 3: 138937681.
- beta-D-Fructose 6-phosphate <=> alpha-D-Glucose 6-phosphate. alpha-D-Glucose 6-phosphate <=> beta-D-Fructose 6-phosphate (R02740, EC 5.3.1.9). Catalysed by glucose-6-phosphate isomerase: Pgi.
- 2-Deoxy-D-ribose 1-phosphate <=> 2-Deoxy-D-ribose 5-phosphate (R02749, EC 5.4.2.7). Catalysed by phosphoglucomutase / phosphopentomutase: Pgm2a.
- 2-Deoxy-D-ribose 5-phosphate <=> D-Glyceraldehyde 3-phosphate. 2-Deoxy-D-ribose 5-phosphate <=> D-Glyceraldehyde 3-phosphate + Acetaldehyde (R01066, EC 4.1.2.4). Catalysed by deoxyribose-phosphate aldolase: Dera (138939692).
- 2-Deoxy-D-ribose 5-phosphate <=> Deoxyribose. 2-Deoxy-D-ribose 5-phosphate + ADP <=> Deoxyribose + ATP (R02750, EC 2.7.1.15). Catalysed by ribokinase: 138944652.
- (3R)-3-Hydroxyacyl-[acyl-carrier protein] <=> trans-2,3-Dehydroacyl-[acyl-carrier protein]. (3R)-3-Hydroxyacyl-[acyl-carrier protein] <=> trans-2,3-Dehydroacyl-[acyl-carrier protein] + H2O (R10208, EC 4.2.1.-). Catalysed by 3-hydroxyacyl-thioester dehydratase, animal type: 138935361.
- P1,P4-Bis(5'-xanthosyl) tetraphosphate <=> XTP. P1,P4-Bis(5'-xanthosyl) tetraphosphate + H2O <=> XTP + Xanthosine 5'-phosphate (R02805, EC 3.6.1.17). Catalysed by bis(5'-nucleosidyl)-tetraphosphatase: Apf.
- XTP <=> Xanthosine 5'-phosphate. XTP + H2O <=> Xanthosine 5'-phosphate + Diphosphate (R02720, EC 3.6.1.66). Catalysed by XTP/dITP diphosphohydrolase: 138942599.
- Pantetheine <=> Pantetheine 4'-phosphate. ATP + Pantetheine <=> ADP + Pantetheine 4'-phosphate (R02971, EC 2.7.1.33). Catalysed by type II pantothenate kinase: Fbl.
- Leukotriene B4 <=> Leukotriene A4. Leukotriene A4 + H2O <=> Leukotriene B4 (R03057, EC 3.3.2.6). Catalysed by leukotriene-A4 hydrolase: 138936607.
- 3-Mercaptolactate <=> Mercaptopyruvate. 3-Mercaptolactate + NAD+ <=> Mercaptopyruvate + NADH + H+ (R03104, EC 1.1.1.27). Catalysed by L-lactate dehydrogenase: 138941674, 138941856, 138941867, 138941883.
- 4-Trimethylammoniobutanal <=> 4-Trimethylammoniobutanoate. 4-Trimethylammoniobutanal + NAD+ + H2O <=> 4-Trimethylammoniobutanoate + NADH + H+ (R03283, EC 1.2.1.3). Catalysed by aldehyde dehydrogenase (NAD+): 138933030, Aldh; aldehyde dehydrogenase family 7 member A1: Aldh7a1.
- Pseudouridine <=> Pseudouridine 5'-phosphate. ATP + Pseudouridine <=> ADP + Pseudouridine 5'-phosphate (R03315, EC 2.7.1.83). Catalysed by pseudouridylate synthase / pseudouridine kinase: 138933711.
- Protein lysine <=> Procollagen 5-hydroxy-L-lysine. Protein lysine + 2-Oxoglutarate + Oxygen <=> Procollagen 5-hydroxy-L-lysine + Succinate + CO2 (R03376, EC 1.14.11.4). Catalysed by procollagen-lysine,2-oxoglutarate 5-dioxygenase, invertebrate: Plod (138934275).
- Procollagen 5-hydroxy-L-lysine <=> 5-(D-Galactosyloxy)-L-lysine-procollagen. UDP-alpha-D-galactose + Procollagen 5-hydroxy-L-lysine <=> UDP + 5-(D-Galactosyloxy)-L-lysine-procollagen (R03380, EC 2.4.1.50). Catalysed by collagen beta-1,O-galactosyltransferase: 138939988.
- L-Hydroxylysine <=> 5-Phosphooxy-L-lysine. GTP + L-Hydroxylysine <=> GDP + 5-Phosphooxy-L-lysine (R03378, EC 2.7.1.81). Catalysed by hydroxylysine kinase: 138940276.
- 1-(1-Alkenyl)-sn-glycero-3-phosphoethanolamine <=> sn-Glycero-3-phosphoethanolamine. 1-(1-Alkenyl)-sn-glycero-3-phosphoethanolamine + H2O <=> Aldehyde + sn-Glycero-3-phosphoethanolamine (R03415, EC 3.3.2.2). Catalysed by alkenylglycerophosphocholine hydrolase: 138935236.
- 1D-myo-Inositol 3,4,5,6-tetrakisphosphate <=> 1D-myo-Inositol 1,3,4,5,6-pentakisphosphate. ATP + 1D-myo-Inositol 3,4,5,6-tetrakisphosphate <=> ADP + 1D-myo-Inositol 1,3,4,5,6-pentakisphosphate (R03479, EC 2.7.1.134). Catalysed by inositol-1,3,4-trisphosphate 5/6-kinase / inositol-tetrakisphosphate 1-kinase: 138941056.
- Phylloquinone <=> Vitamin K1 epoxide. Phylloquinone + Oxidized dithiothreitol + H2O <=> Vitamin K1 epoxide + Dithiothreitol (R03511, EC 1.17.4.4). Catalysed by vitamin-K-epoxide reductase (warfarin-sensitive): Vkor (138943243).
- Vitamin K1 epoxide <=> Phylloquinol. Gla protein + Vitamin K1 epoxide + H2O <=> Gla protein precursor + Phylloquinol + CO2 + Oxygen (R05144, EC 4.1.1.90). Catalysed by vitamin K-dependent gamma-carboxylase: Gc (138938101).
- 2-Hydroxyglutarate <=> 2-Oxoglutarate. 2-Hydroxyglutarate + FAD <=> 2-Oxoglutarate + FADH2 (R03534, EC 1.1.99.2). Catalysed by 2-hydroxyglutarate dehydrogenase: L2hgdh (138942320).
- Carbamate <=> Carbamoyl phosphate. ATP + Carbamate <=> ADP + Carbamoyl phosphate (R01395, EC 6.3.5.5). Catalysed by carbamoyl-phosphate synthase / aspartate carbamoyltransferase / dihydroorotase: Rudimentary.
- Hydrogen selenide <=> Selenophosphoric acid. ATP + Hydrogen selenide + H2O <=> AMP + Selenophosphoric acid + Orthophosphate (R03595, EC 2.7.9.3). Catalysed by selenide, water dikinase: Sps1 (138937303), 138937904.
- Selenophosphoric acid <=> L-Selenocysteinyl-tRNA(Sec). O-Phosphoseryl-tRNA(Sec) + Selenophosphoric acid + H2O <=> L-Selenocysteinyl-tRNA(Sec) + 2 Orthophosphate (R08224, EC 2.9.1.2). Catalysed by O-phospho-L-seryl-tRNASec:L-selenocysteinyl-tRNA synthase: Secs (138933647).
- Linoleate <=> Phosphatidylcholine. Phosphatidylcholine + H2O <=> 1-Acyl-sn-glycero-3-phosphocholine + Linoleate (R07064, EC 3.1.1.4). Catalysed by secretory phospholipase A2: 138931783, 138933051, 138938340, 138938729, 138938873, 138939031, Gxivspla2; phospholipase B1, membrane-associated: 138940091; calcium-independent phospholipase A2: Ipla2-via.
- Glutaminyl-tRNA <=> L-Glutamine. ATP + L-Glutamine + tRNA(Gln) <=> AMP + Diphosphate + Glutaminyl-tRNA (R03652, EC 6.1.1.18). Catalysed by glutaminyl-tRNA synthetase: Glnrs (138940504).
- 2-Dehydro-3-deoxy-L-fuconate <=> L-Fuconate. L-Fuconate <=> 2-Dehydro-3-deoxy-L-fuconate + H2O (R03688, EC 4.2.1.68). Catalysed by L-fuconate dehydratase: 138932073.
- Tryparedoxin <=> Tryparedoxin disulfide. 2'-Deoxyribonucleoside diphosphate + Tryparedoxin disulfide + H2O <=> Ribonucleoside diphosphate + Tryparedoxin (R08363, EC 1.17.4.1). Catalysed by ribonucleoside-diphosphate reductase subunit M1: 138932152, 138937351, 138943375; ribonucleoside-diphosphate reductase subunit M2: Rnrs.

The pathway described above: Metabolic pathways - Polyergus mexicanus
KEGG pathway pmec01100
